bin_6.draft (msysbio/microbetag): Pyruvate metabolism
Organism: an organism or community that the file does not name
10 reactions and 14 genes.
The model file names no subsystems; reactions are grouped by the subsystem or pathway that their identifiers have in BiGG, VMH, KEGG or MetaCyc, so a group may be only a fragment of its pathway.

reaction | equation | compartment | EC | gene rule | PMID
rxn01831_c0: (R)-Lactaldehyde:NAD+ oxidoreductase | NAD + D-Lactaldehyde <-> NADH + H+ + 2-Oxopropanal | cytosol | 1.1.1.21, 1.1.1.78, 1.1.1.79 | bin_6.peg.2607 or bin_6.peg.2607 | -
rxn01834_c0: (R)-S-Lactoylglutathione methylglyoxal-lyase (isomerizing) | (R)-S-Lactoylglutathione <-> GSH + 2-Oxopropanal | cytosol | 4.4.1.5 | bin_6.peg.3693 or bin_6.peg.145 | -
rxn01053_c0: (S)-lactaldehyde:NAD+ oxidoreductase | H2O + NAD + L-Lactaldehyde <-> NADH + 2 H+ + L-Lactate | cytosol | 1.2.1.-, 1.2.1.21, 1.2.1.22 | bin_6.peg.1033 or bin_6.peg.4946 | -
rxn00145_c0: (S)-Lactate:ferricytochrome-c 2-oxidoreductase | 2 Cytochrome c3+ + L-Lactate <-> Pyruvate + 2 H+ + 2 Cytochrome c2+ | cytosol | 1.1.2.3 | bin_6.peg.3142 or bin_6.peg.1687 or bin_6.peg.3476 | -
rxn00500_c0: (R)-Lactate:NAD+ oxidoreductase | NAD + D-Lactate <-> NADH + Pyruvate + H+ | cytosol | 1.1.1.28 | bin_6.peg.327 | -
rxn00151_c0: ATP:pyruvate,phosphate phosphotransferase | ATP + Phosphate + Pyruvate -> PPi + AMP + Phosphoenolpyruvate + 2 H+ | cytosol | 2.7.9.1 | bin_6.peg.4234 | -
rxn00227_c0: Acetyl phosphate phosphohydrolase | H2O + Acetylphosphate -> Phosphate + Acetate + H+ | cytosol | 3.6.1.7 | bin_6.peg.1676 | -
rxn01274_c0: (R)-S-Lactoylglutathione hydrolase | H2O + (R)-S-Lactoylglutathione -> GSH + H+ + D-Lactate | cytosol | 3.1.2.6 | bin_6.peg.5176 | -
rxn00330_c0: acetyl-CoA:glyoxylate C-acetyltransferase (thioester-hydrolysing, carboxymethyl-forming) | H2O + Acetyl-CoA + Glyoxalate -> CoA + H+ + L-Malate | cytosol | 2.3.3.9, 4.1.3.2 | bin_6.peg.1258 | -
rxn00161_c0: (S)-Malate:NADP+ oxidoreductase(oxaloacetate-decarboxylating) | NADP + L-Malate -> NADPH + CO2 + Pyruvate | cytosol | 1.1.1.40 | bin_6.peg.159 | -

Genes: bin_6.peg.327, bin_6.peg.3142, bin_6.peg.1687, bin_6.peg.3476, bin_6.peg.2607, bin_6.peg.1033, bin_6.peg.4946, bin_6.peg.4234, bin_6.peg.1676, bin_6.peg.159, bin_6.peg.5176, bin_6.peg.1258, bin_6.peg.3693, bin_6.peg.145